Cardiolipin Biosynthesis CL(i-14:0/18:0/21:0/23:0) (SMP0698208)

Organism: Rattus norvegicus
Category: Metabolite Pathway / Metabolic
Propagated by homology from SMP0240246

Summary
Cardiolipin (CL) is an important component of the inner mitochondrial membrane where it constitutes about 20% of the total lipid composition. It is essential for the optimal function of numerous enzymes that are involved in mitochondrial energy metabolism (Wikipedia). Cardiolipin biosynthesis occurs mainly in the mitochondria, but there also exists an alternative synthesis route for CDP-diacylglycerol that takes place in the endoplasmic reticulum. This second route may supplement this pathway. All membrane-localized enzymes are coloured dark green in the image. First, dihydroxyacetone phosphate (or glycerone phosphate) from glycolysis is used by the cytosolic enzyme glycerol-3-phosphate dehydrogenase [NAD(+)] to synthesize sn-glycerol 3-phosphate. Second, the mitochondrial outer membrane enzyme glycerol-3-phosphate acyltransferase esterifies an acyl-group to the sn-1 position of sn-glycerol 3-phosphate to form 1-acyl-sn-glycerol 3-phosphate (lysophosphatidic acid or LPA). Third, the enzyme 1-acyl-sn-glycerol-3-phosphate acyltransferase converts LPA into phosphatidic acid (PA or 1,2-diacyl-sn-glycerol 3-phosphate) by esterifying an acyl-group to the sn-2 position of the glycerol backbone. PA is then transferred to the inner mitochondrial membrane to continue cardiolipin synthesis. Fourth, magnesium-dependent phosphatidate cytidylyltransferase catalyzes the conversion of PA into CDP-diacylglycerol. Fifth, CDP-diacylglycerol--glycerol-3-phosphate 3-phosphatidyltransferase synthesizes phosphatidylglycerophosphate (PGP). Sixth, phosphatidylglycerophosphatase and protein-tyrosine phosphatase dephosphorylates PGP to form phosphatidylglycerol (PG). Last, cardiolipin synthase catalyzes the synthesis of cardiolipin by transferring a phosphatidyl group from a second CDP-diacylglycerol to PG. It requires a divalent metal cation cofactor.

References
PMID 15057822, PMID 22673903, PMID 15489334, PMID 15632090